One subsystem of bacIII-FNE-F8_SEED_model (celawson87/reverseEcology), a genome-scale metabolic model of an organism or community that the file does not name: 3 reactions and 4 genes.
The model file names no subsystems; reactions are grouped by the subsystem or pathway that their identifiers have in BiGG, VMH, KEGG or MetaCyc, so a group may be only a fragment of its pathway.

1. Butanoyl-CoA:(acceptor) 2,3-oxidoreductase, EC 1.3.99.2
   H+ + Crotonyl-CoA + NADH => NAD + Butyryl-CoA  (cytosol_0)
   Genes: bacIII-FNE-F8_CDS_5726 or (bacIII-FNE-F8_CDS_8607 or bacIII-FNE-F8_CDS_5916)

2. N6-(L-1,3-Dicarboxypropyl)-L-lysine:NAD+ oxidoreductase, EC 1.5.1.9
   Saccharopine + H2O + NAD <=> 2-Aminoadipate 6-semialdehyde + H+ + NADH + L-Glutamate  (cytosol_0)
   Genes: bacIII-FNE-F8_CDS_5908

3. 6-Amino-2-oxohexanoate cyclation
   2-Oxo-6-aminocaproate => delta1-Piperideine-2-carboxylate + H+ + H2O  (cytosol_0)
   Genes: unknown gene

Genes: bacIII-FNE-F8_CDS_5726, bacIII-FNE-F8_CDS_8607, bacIII-FNE-F8_CDS_5916, bacIII-FNE-F8_CDS_5908

Subsystem: Lysine degradation